# Biosynthesis of amino acids - Nitrospina watsonii
KEGG pathway nwt01230
Organism: Nitrospina watsonii (Prokaryotes > Bacteria > Nitrospinota > Nitrospina)
Genes are placed on KEGG's reference pathway by orthology. The organism may not use every step.
Class: Pathway map

Valine/isoleucine biosynthesis, pyruvate => valine / 2-oxobutanoate => isoleucine (module M00019, complete in this genome):
1) Pyruvate => (S)-2-Acetolactate. (S)-2-Acetolactate + CO2 <=> 2 Pyruvate (R00226, EC 2.2.1.6). Catalysed by acetolactate synthase I/II/III large subunit: ilvB (NSPWAT_2461), NSPWAT_2634; acetolactate synthase I/III small subunit: ilvH (NSPWAT_1287).
2) (S)-2-Acetolactate <=> 3-Hydroxy-3-methyl-2-oxobutanoic acid (R05071, EC 1.1.1.86). Catalysed by ketol-acid reductoisomerase: ilvC (NSPWAT_1286).
3) 3-Hydroxy-3-methyl-2-oxobutanoic acid => (R)-2,3-Dihydroxy-3-methylbutanoate. (R)-2,3-Dihydroxy-3-methylbutanoate + NADP+ <=> 3-Hydroxy-3-methyl-2-oxobutanoic acid + NADPH + H+ (R04440, EC 1.1.1.86). Catalysed by ketol-acid reductoisomerase: ilvC.
  Alternative to steps 2-3: (S)-2-Acetolactate => (R)-2,3-Dihydroxy-3-methylbutanoate. (R)-2,3-Dihydroxy-3-methylbutanoate + NADP+ <=> (S)-2-Acetolactate + NADPH + H+ (R04439, EC 1.1.1.86). Catalysed by ketol-acid reductoisomerase: ilvC.
4) (R)-2,3-Dihydroxy-3-methylbutanoate => 3-Methyl-2-oxobutanoic acid. (R)-2,3-Dihydroxy-3-methylbutanoate <=> 3-Methyl-2-oxobutanoic acid + H2O (R04441, EC 4.2.1.9). Catalysed by dihydroxy-acid dehydratase: ilvD (NSPWAT_1928).
5) 3-Methyl-2-oxobutanoic acid <=> L-Valine. L-Valine + 2-Oxoglutarate <=> 3-Methyl-2-oxobutanoic acid + L-Glutamate (R01214, EC 2.6.1.42). Catalysed by branched-chain amino acid aminotransferase: ilvE (NSPWAT_0621), ilvE (NSPWAT_1438), NSPWAT_1466.
6) New starting compound: 2-Oxobutanoate => (S)-2-Aceto-2-hydroxybutanoate. Pyruvate + 2-Oxobutanoate <=> (S)-2-Aceto-2-hydroxybutanoate + CO2 (R08648, EC 2.2.1.6). Catalysed by acetolactate synthase I/II/III large subunit: ilvB, NSPWAT_2634; acetolactate synthase I/III small subunit: ilvH.
7) (S)-2-Aceto-2-hydroxybutanoate <=> (R)-3-Hydroxy-3-methyl-2-oxopentanoate (R05069, EC 1.1.1.86). Catalysed by ketol-acid reductoisomerase: ilvC.
8) (R)-3-Hydroxy-3-methyl-2-oxopentanoate => (R)-2,3-Dihydroxy-3-methylpentanoate. (R)-2,3-Dihydroxy-3-methylpentanoate + NADP+ <=> (R)-3-Hydroxy-3-methyl-2-oxopentanoate + NADPH + H+ (R05068, EC 1.1.1.86). Catalysed by ketol-acid reductoisomerase: ilvC.
9) (R)-2,3-Dihydroxy-3-methylpentanoate => (S)-3-Methyl-2-oxopentanoic acid. (R)-2,3-Dihydroxy-3-methylpentanoate <=> (S)-3-Methyl-2-oxopentanoic acid + H2O (R05070, EC 4.2.1.9). Catalysed by dihydroxy-acid dehydratase: ilvD.
10) (S)-3-Methyl-2-oxopentanoic acid <=> L-Isoleucine. L-Isoleucine + 2-Oxoglutarate <=> (S)-3-Methyl-2-oxopentanoic acid + L-Glutamate (R02199, EC 2.6.1.42). Catalysed by branched-chain amino acid aminotransferase: ilvE, NSPWAT_1466.

Lysine biosynthesis, DAP aminotransferase pathway, aspartate => lysine (module M00527, complete in this genome):
1) L-Aspartate => 4-Phospho-L-aspartate. ATP + L-Aspartate <=> ADP + 4-Phospho-L-aspartate (R00480, EC 2.7.2.4). Catalysed by aspartate kinase: NSPWAT_0319.
2) 4-Phospho-L-aspartate => L-Aspartate 4-semialdehyde. L-Aspartate 4-semialdehyde + Orthophosphate + NADP+ <=> 4-Phospho-L-aspartate + NADPH + H+ (R02291, EC 1.2.1.11). Catalysed by aspartate-semialdehyde dehydrogenase: asd (NSPWAT_1350).
3) L-Aspartate 4-semialdehyde => (2S,4S)-4-Hydroxy-2,3,4,5-tetrahydrodipicolinate. L-Aspartate 4-semialdehyde + Pyruvate <=> (2S,4S)-4-Hydroxy-2,3,4,5-tetrahydrodipicolinate + H2O (R10147, EC 4.3.3.7). Catalysed by 4-hydroxy-tetrahydrodipicolinate synthase: dapA (NSPWAT_2442).
4) (2S,4S)-4-Hydroxy-2,3,4,5-tetrahydrodipicolinate => 2,3,4,5-Tetrahydrodipicolinate. 2,3,4,5-Tetrahydrodipicolinate + NAD+ + H2O <=> (2S,4S)-4-Hydroxy-2,3,4,5-tetrahydrodipicolinate + NADH + H+ (R04198, EC 1.17.1.8). Catalysed by 4-hydroxy-tetrahydrodipicolinate reductase: dapB (NSPWAT_2441). Alternatively: 2,3,4,5-Tetrahydrodipicolinate + NADP+ + H2O <=> (2S,4S)-4-Hydroxy-2,3,4,5-tetrahydrodipicolinate + NADPH + H+ (R04199, EC 1.17.1.8). Catalysed by 4-hydroxy-tetrahydrodipicolinate reductase: dapB.
5) 2,3,4,5-Tetrahydrodipicolinate => LL-2,6-Diaminoheptanedioate. LL-2,6-Diaminoheptanedioate + 2-Oxoglutarate <=> 2,3,4,5-Tetrahydrodipicolinate + L-Glutamate + H2O (R07613, EC 2.6.1.83). Catalysed by LL-diaminopimelate aminotransferase: dapL (NSPWAT_1728).
6) LL-2,6-Diaminoheptanedioate <=> meso-2,6-Diaminoheptanedioate (R02735, EC 5.1.1.7). Catalysed by diaminopimelate epimerase: dapF (NSPWAT_2443).
7) meso-2,6-Diaminoheptanedioate => L-Lysine. meso-2,6-Diaminoheptanedioate <=> L-Lysine + CO2 (R00451, EC 4.1.1.20). Catalysed by diaminopimelate decarboxylase: lysA (NSPWAT_1946).

Glycolysis, core module involving three-carbon compounds (module M00002, complete in this genome):
1) Glycerone phosphate <=> D-Glyceraldehyde 3-phosphate. D-Glyceraldehyde 3-phosphate <=> Glycerone phosphate (R01015, EC 5.3.1.1). Catalysed by triosephosphate isomerase (TIM): tpiA (NSPWAT_1552).
2) D-Glyceraldehyde 3-phosphate <=> 3-Phospho-D-glyceroyl phosphate. D-Glyceraldehyde 3-phosphate + Orthophosphate + NAD+ <=> 3-Phospho-D-glyceroyl phosphate + NADH + H+ (R01061, EC 1.2.1.12). Catalysed by glyceraldehyde 3-phosphate dehydrogenase (phosphorylating): gapA (NSPWAT_1553).
3) 3-Phospho-D-glyceroyl phosphate <=> 3-Phospho-D-glycerate. ATP + 3-Phospho-D-glycerate <=> ADP + 3-Phospho-D-glyceroyl phosphate (R01512, EC 2.7.2.3). Catalysed by phosphoglycerate kinase: NSPWAT_1535.
4) 3-Phospho-D-glycerate <=> 2-Phospho-D-glycerate. 2-Phospho-D-glycerate <=> 3-Phospho-D-glycerate (R01518, EC 5.4.2.11). Catalysed by 2,3-bisphosphoglycerate-dependent phosphoglycerate mutase: gpmA (NSPWAT_0059).
5) 2-Phospho-D-glycerate <=> Phosphoenolpyruvate. 2-Phospho-D-glycerate <=> Phosphoenolpyruvate + H2O (R00658, EC 4.2.1.11). Catalysed by enolase 1/2/3: eno (NSPWAT_1354).
6) Phosphoenolpyruvate => Pyruvate. ATP + Pyruvate <=> ADP + Phosphoenolpyruvate (R00200, EC 2.7.1.40). Catalysed by pyruvate kinase: pyk (NSPWAT_0448).

Threonine biosynthesis, aspartate => homoserine => threonine (module M00018, complete in this genome):
1) L-Aspartate => 4-Phospho-L-aspartate. Reaction R00480 (NSPWAT_0319), as in step 1 of module M00527.
2) 4-Phospho-L-aspartate => L-Aspartate 4-semialdehyde. Reaction R02291 (asd), as in step 2 of module M00527.
3) L-Aspartate 4-semialdehyde => L-Homoserine. L-Homoserine + NAD+ <=> L-Aspartate 4-semialdehyde + NADH + H+ (R01773, EC 1.1.1.3). Catalysed by homoserine dehydrogenase: hom (NSPWAT_1599). Alternatively: L-Homoserine + NADP+ <=> L-Aspartate 4-semialdehyde + NADPH + H+ (R01775, EC 1.1.1.3). Catalysed by homoserine dehydrogenase: hom.
4) L-Homoserine => O-Phospho-L-homoserine. ATP + L-Homoserine <=> ADP + O-Phospho-L-homoserine (R01771, EC 2.7.1.39). Catalysed by phosphoserine / homoserine phosphotransferase: thrH (NSPWAT_1417).
5) O-Phospho-L-homoserine => L-Threonine. O-Phospho-L-homoserine + H2O <=> L-Threonine + Orthophosphate (R01466, EC 4.2.3.1). Catalysed by threonine synthase: NSPWAT_1598, NSPWAT_1884.

Ornithine biosynthesis, glutamate => ornithine (module M00028, complete in this genome):
1) L-Glutamate => N-Acetyl-L-glutamate. Acetyl-CoA + L-Glutamate <=> CoA + N-Acetyl-L-glutamate (R00259, EC 2.3.1.1). Catalysed by glutamate N-acetyltransferase / amino-acid N-acetyltransferase: argJ (NSPWAT_2826).
2) N-Acetyl-L-glutamate => N-Acetyl-L-glutamate 5-phosphate. ATP + N-Acetyl-L-glutamate <=> ADP + N-Acetyl-L-glutamate 5-phosphate (R02649, EC 2.7.2.8). Catalysed by acetylglutamate kinase: argB (NSPWAT_1923).
3) N-Acetyl-L-glutamate 5-phosphate => N-Acetyl-L-glutamate 5-semialdehyde. N-Acetyl-L-glutamate 5-semialdehyde + Orthophosphate + NADP+ <=> N-Acetyl-L-glutamate 5-phosphate + NADPH + H+ (R03443, EC 1.2.1.38). Catalysed by N-acetyl-gamma-glutamyl-phosphate reductase: argC (NSPWAT_2827).
4) N-Acetyl-L-glutamate 5-semialdehyde => N-Acetylornithine. N-Acetylornithine + 2-Oxoglutarate <=> N-Acetyl-L-glutamate 5-semialdehyde + L-Glutamate (R02283, EC 2.6.1.11). Catalysed by acetylornithine/N-succinyldiaminopimelate aminotransferase: argD (NSPWAT_0991).
5) N-Acetylornithine => L-Ornithine. N-Acetylornithine + L-Glutamate <=> L-Ornithine + N-Acetyl-L-glutamate (R02282, EC 2.3.1.35). Catalysed by glutamate N-acetyltransferase / amino-acid N-acetyltransferase: argJ.

Citrate cycle, first carbon oxidation, oxaloacetate => 2-oxoglutarate (module M00010, complete in this genome):
1) Oxaloacetate + Acetyl-CoA => Citrate. Citrate + CoA <=> Acetyl-CoA + H2O + Oxaloacetate (R00351, EC 2.3.3.1). Catalysed by citrate synthase: gltA (NSPWAT_1265).
2) Citrate => Isocitrate. Citrate <=> cis-Aconitate + H2O (R01325, EC 4.2.1.3). Catalysed by aconitate hydratase: acnA (NSPWAT_1516), acnA (NSPWAT_1965). Then: Isocitrate <=> cis-Aconitate + H2O (R01900, EC 4.2.1.3). Catalysed by aconitate hydratase: acnA. Alternatively: Citrate <=> Isocitrate (R01324, EC 4.2.1.3). Catalysed by aconitate hydratase: acnA.
3) Isocitrate => 2-Oxoglutarate. Isocitrate + NADP+ <=> Oxalosuccinate + NADPH + H+ (R01899, EC 1.1.1.42). Catalysed by isocitrate dehydrogenase: icd (NSPWAT_0722). Then: Oxalosuccinate <=> 2-Oxoglutarate + CO2 (R00268, EC 1.1.1.42). Catalysed by isocitrate dehydrogenase: icd. Alternatively: Isocitrate + NADP+ <=> 2-Oxoglutarate + CO2 + NADPH + H+ (R00267, EC 1.1.1.42). Catalysed by isocitrate dehydrogenase: icd.

Proline biosynthesis, glutamate => proline (module M00015, complete in this genome):
1) L-Glutamate => L-Glutamyl 5-phosphate. ATP + L-Glutamate <=> ADP + L-Glutamyl 5-phosphate (R00239, EC 2.7.2.11). Catalysed by glutamate 5-kinase: proB (NSPWAT_0906).
2) L-Glutamyl 5-phosphate => L-Glutamate 5-semialdehyde. L-Glutamate 5-semialdehyde + Orthophosphate + NADP+ <=> L-Glutamyl 5-phosphate + NADPH + H+ (R03313, EC 1.2.1.41). Catalysed by glutamate-5-semialdehyde dehydrogenase: proA (NSPWAT_1334).
3) L-Glutamate 5-semialdehyde => (S)-1-Pyrroline-5-carboxylate. L-Glutamate 5-semialdehyde <=> (S)-1-Pyrroline-5-carboxylate + H2O (R03314). Non-enzymatic.
4) (S)-1-Pyrroline-5-carboxylate => L-Proline. L-Proline + NADP+ <=> (S)-1-Pyrroline-5-carboxylate + NADPH + H+ (R01251, EC 1.5.1.2). Catalysed by pyrroline-5-carboxylate reductase: proC (NSPWAT_0868).

Arginine biosynthesis, ornithine => arginine (module M00844, complete in this genome):
1) Carbamoyl phosphate + L-Ornithine => L-Citrulline. Carbamoyl phosphate + L-Ornithine <=> Orthophosphate + L-Citrulline (R01398, EC 2.1.3.3). Catalysed by ornithine carbamoyltransferase: argF (NSPWAT_0468).
2) L-Citrulline + L-Aspartate => N-(L-Arginino)succinate. ATP + L-Citrulline + L-Aspartate <=> AMP + Diphosphate + N-(L-Arginino)succinate (R01954, EC 6.3.4.5). Catalysed by argininosuccinate synthase: argG (NSPWAT_1238).
3) N-(L-Arginino)succinate => L-Arginine + Fumarate. N-(L-Arginino)succinate <=> Fumarate + L-Arginine (R01086, EC 4.3.2.1). Catalysed by argininosuccinate lyase: argH (NSPWAT_2860).

Cysteine biosynthesis, serine => cysteine (module M00021, complete in this genome):
1) L-Serine => O-Acetyl-L-serine. L-Serine + Acetyl-CoA <=> O-Acetyl-L-serine + CoA (R00586, EC 2.3.1.30). Catalysed by serine O-acetyltransferase: cysE (NSPWAT_1639).
2) O-Acetyl-L-serine + Hydrogen sulfide => L-Cysteine. O-Acetyl-L-serine + Hydrogen sulfide <=> L-Cysteine + Acetate (R00897, EC 2.5.1.47). Catalysed by cysteine synthase: cysK (NSPWAT_1883).

Histidine biosynthesis, PRPP => histidine (module M00026, partly present):
1) 5-Phospho-alpha-D-ribose 1-diphosphate => 1-(5-Phospho-D-ribosyl)-ATP. 1-(5-Phospho-D-ribosyl)-ATP + Diphosphate <=> ATP + 5-Phospho-alpha-D-ribose 1-diphosphate (R01071, EC 2.4.2.17). Catalysed by ATP phosphoribosyltransferase: hisG (NSPWAT_2740).
2) 1-(5-Phospho-D-ribosyl)-ATP => Phosphoribosyl-AMP. Reaction R04035. No gene is listed for this step.
3) Phosphoribosyl-AMP => 5-(5-Phospho-D-ribosylaminoformimino)-1-(5-phosphoribosyl)-imidazole-4-carboxamide. Phosphoribosyl-AMP + H2O <=> 5-(5-Phospho-D-ribosylaminoformimino)-1-(5-phosphoribosyl)-imidazole-4-carboxamide (R04037, EC 3.5.4.19). Catalysed by phosphoribosyl-AMP cyclohydrolase: hisI (NSPWAT_2739).
4) 5-(5-Phospho-D-ribosylaminoformimino)-1-(5-phosphoribosyl)-imidazole-4-carboxamide <=> N-(5'-Phospho-D-1'-ribulosylformimino)-5-amino-1-(5''-phospho-D-ribosyl)-4-imidazolecarboxamide (R04640, EC 5.3.1.16). Catalysed by phosphoribosylformimino-5-aminoimidazole carboxamide ribotide isomerase: hisA (NSPWAT_2204).
5) N-(5'-Phospho-D-1'-ribulosylformimino)-5-amino-1-(5''-phospho-D-ribosyl)-4-imidazolecarboxamide => D-erythro-1-(Imidazol-4-yl)glycerol 3-phosphate. N-(5'-Phospho-D-1'-ribulosylformimino)-5-amino-1-(5''-phospho-D-ribosyl)-4-imidazolecarboxamide + L-Glutamine <=> D-erythro-1-(Imidazol-4-yl)glycerol 3-phosphate + 1-(5'-Phosphoribosyl)-5-amino-4-imidazolecarboxamide + L-Glutamate (R04558, EC 4.3.2.10). Catalysed by imidazole glycerol-phosphate synthase subunit HisF: hisF (NSPWAT_0145), hisF (NSPWAT_2205); imidazole glycerol-phosphate synthase subunit HisH: hisH (NSPWAT_0144), hisH (NSPWAT_0997).
6) D-erythro-1-(Imidazol-4-yl)glycerol 3-phosphate => 3-(Imidazol-4-yl)-2-oxopropyl phosphate. D-erythro-1-(Imidazol-4-yl)glycerol 3-phosphate <=> 3-(Imidazol-4-yl)-2-oxopropyl phosphate + H2O (R03457, EC 4.2.1.19). Catalysed by imidazoleglycerol-phosphate dehydratase: hisB (NSPWAT_0996).
7) 3-(Imidazol-4-yl)-2-oxopropyl phosphate => L-Histidinol phosphate. Reaction R03243. No gene is listed for this step.
8) L-Histidinol phosphate => L-Histidinol. L-Histidinol phosphate + H2O <=> L-Histidinol + Orthophosphate (R03013, EC 3.1.3.15). Catalysed by histidinol-phosphatase: NSPWAT_1272.
9) L-Histidinol => L-Histidinal. L-Histidinol + NAD+ <=> L-Histidinal + NADH + H+ (R03012, EC 1.1.1.23). Catalysed by histidinol dehydrogenase: hisD (NSPWAT_1104).
10) L-Histidinal => L-Histidine. L-Histidinal + H2O + NAD+ <=> L-Histidine + NADH + H+ (R01163, EC 1.1.1.23). Catalysed by histidinol dehydrogenase: hisD.

Shikimate pathway, phosphoenolpyruvate + erythrose-4P => chorismate (module M00022, partly present):
1) Phosphoenolpyruvate + D-Erythrose 4-phosphate => 2-Dehydro-3-deoxy-D-arabino-heptonate 7-phosphate. Phosphoenolpyruvate + D-Erythrose 4-phosphate + H2O <=> 2-Dehydro-3-deoxy-D-arabino-heptonate 7-phosphate + Orthophosphate (R01826, EC 2.5.1.54). Catalysed by 3-deoxy-7-phosphoheptulonate synthase: aroF (NSPWAT_0472).
2) 2-Dehydro-3-deoxy-D-arabino-heptonate 7-phosphate => 3-Dehydroquinate. 2-Dehydro-3-deoxy-D-arabino-heptonate 7-phosphate <=> 3-Dehydroquinate + Orthophosphate (R03083, EC 4.2.3.4). Catalysed by 3-dehydroquinate synthase: aroB (NSPWAT_2685).
3) 3-Dehydroquinate => 3-Dehydroshikimate. Reaction R03084. No gene is listed for this step.
4) 3-Dehydroshikimate => Shikimate. Reaction R02413. No gene is listed for this step.
5) Shikimate => Shikimate 3-phosphate. Reaction R02412. No gene is listed for this step.
6) Shikimate 3-phosphate => 5-O-(1-Carboxyvinyl)-3-phosphoshikimate. Phosphoenolpyruvate + Shikimate 3-phosphate <=> Orthophosphate + 5-O-(1-Carboxyvinyl)-3-phosphoshikimate (R03460, EC 2.5.1.19). Catalysed by 3-phosphoshikimate 1-carboxyvinyltransferase: aroA (NSPWAT_2350).
7) 5-O-(1-Carboxyvinyl)-3-phosphoshikimate => Chorismate. 5-O-(1-Carboxyvinyl)-3-phosphoshikimate <=> Chorismate + Orthophosphate (R01714, EC 4.2.3.5). Catalysed by chorismate synthase: aroC (NSPWAT_2782).

Tryptophan biosynthesis, chorismate => tryptophan (module M00023, partly present):
1) Chorismate => Anthranilate. Chorismate + Ammonia <=> Anthranilate + Pyruvate + H2O (R00985, EC 4.1.3.27). Catalysed by anthranilate synthase component I: trpE (NSPWAT_1323); anthranilate synthase component II: pabA (NSPWAT_1324). Alternatively: Chorismate + L-Glutamine <=> Anthranilate + Pyruvate + L-Glutamate (R00986, EC 4.1.3.27). Catalysed by anthranilate synthase component I: trpE; anthranilate synthase component II: pabA.
2) Anthranilate => N-(5-Phospho-D-ribosyl)anthranilate. N-(5-Phospho-D-ribosyl)anthranilate + Diphosphate <=> Anthranilate + 5-Phospho-alpha-D-ribose 1-diphosphate (R01073, EC 2.4.2.18). Catalysed by anthranilate phosphoribosyltransferase: trpD (NSPWAT_1325).
3) N-(5-Phospho-D-ribosyl)anthranilate => 1-(2-Carboxyphenylamino)-1-deoxy-D-ribulose 5-phosphate. Reaction R03509. No gene is listed for this step.
4) 1-(2-Carboxyphenylamino)-1-deoxy-D-ribulose 5-phosphate => Indoleglycerol phosphate. Reaction R03508. No gene is listed for this step.
5) Indoleglycerol phosphate => L-Tryptophan. L-Serine + Indoleglycerol phosphate <=> L-Tryptophan + D-Glyceraldehyde 3-phosphate + H2O (R02722, EC 4.2.1.20). Catalysed by tryptophan synthase alpha chain: trpA (NSPWAT_1329); tryptophan synthase beta chain: trpB (NSPWAT_1328).

Pentose phosphate pathway, non-oxidative phase, fructose-6P => ribose-5P (module M00007, partly present):
1) D-Fructose 6-phosphate + D-Glyceraldehyde 3-phosphate <=> D-Erythrose 4-phosphate + D-Xylulose 5-phosphate (R01067, EC 2.2.1.1). Catalysed by transketolase: NSPWAT_1473, NSPWAT_1474.
2) D-Erythrose 4-phosphate + D-Fructose 6-phosphate <=> Sedoheptulose 7-phosphate + D-Glyceraldehyde 3-phosphate. Reaction R08575. No gene is listed for this step.
3) Sedoheptulose 7-phosphate + D-Glyceraldehyde 3-phosphate <=> D-Ribose 5-phosphate + D-Xylulose 5-phosphate (R01641, EC 2.2.1.1). Catalysed by transketolase: NSPWAT_1473, NSPWAT_1474.
4) D-Xylulose 5-phosphate <=> D-Ribulose 5-phosphate. D-Ribulose 5-phosphate <=> D-Xylulose 5-phosphate (R01529, EC 5.1.3.1). Catalysed by ribulose-phosphate 3-epimerase: rpe (NSPWAT_1851).
5) D-Ribulose 5-phosphate <=> D-Ribose 5-phosphate. D-Ribose 5-phosphate <=> D-Ribulose 5-phosphate (R01056, EC 5.3.1.6). Catalysed by ribose 5-phosphate isomerase B: ywlF (NSPWAT_1502).

Isoleucine biosynthesis, pyruvate => 2-oxobutanoate (module M00535, partly present):
1) Pyruvate => (R)-2-Methylmalate. Reaction R07399. No gene is listed for this step.
2) (R)-2-Methylmalate => 2-Methylmaleate. (R)-2-Methylmalate <=> 2-Methylmaleate + H2O (R03896, EC 4.2.1.35). Catalysed by 3-isopropylmalate/(R)-2-methylmalate dehydratase large subunit: leuC (NSPWAT_0536); 3-isopropylmalate/(R)-2-methylmalate dehydratase small subunit: leuD (NSPWAT_0535).
3) 2-Methylmaleate => D-erythro-3-Methylmalate. 2-Methylmaleate + H2O <=> D-erythro-3-Methylmalate (R03898, EC 4.2.1.35). Catalysed by 3-isopropylmalate/(R)-2-methylmalate dehydratase large subunit: leuC; 3-isopropylmalate/(R)-2-methylmalate dehydratase small subunit: leuD.
4) D-erythro-3-Methylmalate => 2-Oxobutanoate. 2-Oxobutanoate + CO2 + NADH + H+ <=> D-erythro-3-Methylmalate + NAD+ (R00994, EC 1.1.1.85). Catalysed by 3-isopropylmalate dehydrogenase: leuB (NSPWAT_1349).

Serine biosynthesis, glycerate-3P => serine (module M00020, partly present):
1) 3-Phospho-D-glycerate <=> 3-Phosphonooxypyruvate. 3-Phospho-D-glycerate + NAD+ <=> 3-Phosphonooxypyruvate + NADH + H+ (R01513, EC 1.1.1.95). Catalysed by D-3-phosphoglycerate dehydrogenase / 2-oxoglutarate reductase: serA (NSPWAT_2226).
2) 3-Phosphonooxypyruvate <=> O-Phospho-L-serine. Reaction R04173. No gene is listed for this step.
3) O-Phospho-L-serine => L-Serine. O-Phospho-L-serine + H2O <=> L-Serine + Orthophosphate (R00582, EC 3.1.3.3). Catalysed by phosphoserine / homoserine phosphotransferase: thrH.

Tyrosine biosynthesis, chorismate => arogenate => tyrosine (module M00040, partly present):
1) Chorismate <=> Prephenate (R01715, EC 5.4.99.5). Catalysed by chorismate mutase / prephenate dehydratase: pheA (NSPWAT_2776).
2) Prephenate => L-Arogenate. Reaction R01731. No gene is listed for this step.
3) L-Arogenate => L-Tyrosine. L-Arogenate + NAD+ <=> L-Tyrosine + CO2 + NADH + H+ (R00732, EC 1.3.1.43). Catalysed by cyclohexadieny/prephenate dehydrogenase: NSPWAT_2777.

Formaldehyde assimilation, ribulose monophosphate pathway (module M00345, partly present):
1) D-Ribulose 5-phosphate + Formaldehyde <=> D-arabino-Hex-3-ulose 6-phosphate. Reaction R05338. No gene is listed for this step.
2) D-arabino-Hex-3-ulose 6-phosphate <=> D-Fructose 6-phosphate. Reaction R05339. No gene is listed for this step.
3) D-Fructose 6-phosphate <=> D-Fructose 1,6-bisphosphate. ATP + D-Fructose 6-phosphate <=> ADP + D-Fructose 1,6-bisphosphate (R00756, EC 2.7.1.11). Catalysed by ATP-dependent phosphofructokinase / diphosphate-dependent phosphofructokinase: pfkA (NSPWAT_2773).
4) D-Fructose 1,6-bisphosphate <=> D-Glyceraldehyde 3-phosphate. D-Fructose 1,6-bisphosphate <=> Glycerone phosphate + D-Glyceraldehyde 3-phosphate (R01068, EC 4.1.2.13). Catalysed by fructose-bisphosphate aldolase, class II: NSPWAT_1584.

Further reactions:
  N-Succinyl-2-L-amino-6-oxoheptanedioate => N-Succinyl-LL-2,6-diaminoheptanedioate. N-Succinyl-LL-2,6-diaminoheptanedioate + 2-Oxoglutarate <=> N-Succinyl-2-L-amino-6-oxoheptanedioate + L-Glutamate (R04475, EC 2.6.1.17). Catalysed by acetylornithine/N-succinyldiaminopimelate aminotransferase: argD.
  L-Methionine => S-Adenosyl-L-methionine. Orthophosphate + Diphosphate + S-Adenosyl-L-methionine <=> ATP + L-Methionine + H2O (R00177, EC 2.5.1.6). Catalysed by S-adenosylmethionine synthetase: metK (NSPWAT_1619).
  Prephenate => Phenylpyruvate. Prephenate <=> Phenylpyruvate + H2O + CO2 (R01373, EC 4.2.1.51). Catalysed by chorismate mutase / prephenate dehydratase: pheA.
  Phenylpyruvate => L-Phenylalanine. L-Phenylalanine + 2-Oxoglutarate <=> Phenylpyruvate + L-Glutamate (R00694, EC 2.6.1.1). Catalysed by aspartate aminotransferase: aspC (NSPWAT_2842); aspartate aminotransferase: yhdR (NSPWAT_0361).
  Prephenate => 3-(4-Hydroxyphenyl)pyruvate. Prephenate + NAD+ <=> 3-(4-Hydroxyphenyl)pyruvate + CO2 + NADH + H+ (R01728, EC 1.3.1.12). Catalysed by cyclohexadieny/prephenate dehydrogenase: NSPWAT_2777.
  3-(4-Hydroxyphenyl)pyruvate => L-Tyrosine. L-Tyrosine + 2-Oxoglutarate <=> 3-(4-Hydroxyphenyl)pyruvate + L-Glutamate (R00734, EC 2.6.1.1). Catalysed by aspartate aminotransferase: aspC; aspartate aminotransferase: yhdR.
  L-Arogenate => L-Phenylalanine. L-Arogenate <=> L-Phenylalanine + H2O + CO2 (R00691, EC 4.2.1.51). Catalysed by chorismate mutase / prephenate dehydratase: pheA.
  D-Ribose 5-phosphate => 5-Phospho-alpha-D-ribose 1-diphosphate. ATP + D-Ribose 5-phosphate <=> AMP + 5-Phospho-alpha-D-ribose 1-diphosphate (R01049, EC 2.7.6.1). Catalysed by ribose-phosphate pyrophosphokinase: prs (NSPWAT_2746).
  3-Methyl-2-oxobutanoic acid => alpha-Isopropylmalate. alpha-Isopropylmalate + CoA <=> Acetyl-CoA + 3-Methyl-2-oxobutanoic acid + H2O (R01213, EC 2.3.3.13). Catalysed by 2-isopropylmalate synthase: cimA (NSPWAT_0320), leuA (NSPWAT_1796).
  alpha-Isopropylmalate => (2R,3S)-3-Isopropylmalate. (2R,3S)-3-Isopropylmalate <=> alpha-Isopropylmalate (R10170, EC 4.2.1.33). Catalysed by 3-isopropylmalate/(R)-2-methylmalate dehydratase large subunit: leuC; 3-isopropylmalate/(R)-2-methylmalate dehydratase small subunit: leuD.
  (2R,3S)-3-Isopropylmalate => 4-Methyl-2-oxopentanoate. (2R,3S)-3-Isopropylmalate + NAD+ <=> 4-Methyl-2-oxopentanoate + CO2 + NADH + H+ (R10052, EC 1.1.1.85). Catalysed by 3-isopropylmalate dehydrogenase: leuB.
  L-Aspartate <=> Oxaloacetate. L-Aspartate + 2-Oxoglutarate <=> Oxaloacetate + L-Glutamate (R00355, EC 2.6.1.1). Catalysed by aspartate aminotransferase: aspC; aspartate aminotransferase: yhdR.
  L-Aspartate => L-Asparagine. ATP + L-Aspartate + L-Glutamine + H2O <=> AMP + Diphosphate + L-Asparagine + L-Glutamate (R00578, EC 6.3.5.4). Catalysed by asparagine synthase (glutamine-hydrolysing): NSPWAT_2496.
  L-Glutamate => L-Glutamine. ATP + L-Glutamate + Ammonia <=> ADP + Orthophosphate + L-Glutamine (R00253, EC 6.3.1.2). Catalysed by glutamine synthetase: glnA (NSPWAT_0322).
  L-Glutamine => L-Glutamate. 2 L-Glutamate + NADP+ <=> L-Glutamine + 2-Oxoglutarate + NADPH + H+ (R00114, EC 1.4.1.13). Catalysed by glutamate synthase (NADPH) large chain: gltB (NSPWAT_1793); glutamate synthase (NADPH) small chain: gltD (NSPWAT_1792).
  L-Threonine <=> Glycine. L-Threonine <=> Glycine + Acetaldehyde (R00751, EC 4.1.2.48). Catalysed by threonine aldolase: ltaA (NSPWAT_1111).
  Glycine <=> L-Serine. 5,10-Methylenetetrahydrofolate + Glycine + H2O <=> Tetrahydrofolate + L-Serine (R00945, EC 2.1.2.1). Catalysed by glycine hydroxymethyltransferase: glyA (NSPWAT_1501).
  (S)-1-Pyrroline-5-carboxylate => L-Proline. L-Proline + NAD+ <=> (S)-1-Pyrroline-5-carboxylate + NADH + H+ (R01248, EC 1.5.1.2). Catalysed by pyrroline-5-carboxylate reductase: proC.
  O-Phospho-L-serine => L-Cysteine. O-Phospho-L-serine + Hydrogen sulfide <=> L-Cysteine + Orthophosphate (R07274, EC 2.5.1.47). Catalysed by cysteine synthase: cysK.
  O-Acetyl-L-serine => S-Sulfo-L-cysteine. O-Acetyl-L-serine + Thiosulfate <=> S-Sulfo-L-cysteine + Acetate (R03132, EC 2.5.1.144). Catalysed by S-sulfo-L-cysteine synthase (O-acetyl-L-serine-dependent): cysM (NSPWAT_1887).
  L-Histidinol => L-Histidine. L-Histidinol + 2 NAD+ + H2O <=> L-Histidine + 2 NADH + 2 H+ (R01158, EC 1.1.1.23). Catalysed by histidinol dehydrogenase: hisD.
  L-Leucine <=> 4-Methyl-2-oxopentanoate. L-Leucine + 2-Oxoglutarate <=> 4-Methyl-2-oxopentanoate + L-Glutamate (R01090, EC 2.6.1.42). Catalysed by branched-chain amino acid aminotransferase: ilvE, NSPWAT_1466.

Modules complete in this genome:
  Lysine biosynthesis, DAP aminotransferase pathway, aspartate => lysine (M00527)
  Valine/isoleucine biosynthesis, pyruvate => valine / 2-oxobutanoate => isoleucine (M00019)
  Cysteine biosynthesis, serine => cysteine (M00021)
  Ornithine biosynthesis, glutamate => ornithine (M00028)
  Citrate cycle, first carbon oxidation, oxaloacetate => 2-oxoglutarate (M00010)
  Glycolysis, core module involving three-carbon compounds (M00002)
  PRPP biosynthesis, ribose-5P => PRPP (M00005)
  Proline biosynthesis, glutamate => proline (M00015)
  Threonine biosynthesis, aspartate => homoserine => threonine (M00018)
  Leucine biosynthesis, 2-oxoisovalerate => 2-oxoisocaproate (M00432)
  Arginine biosynthesis, ornithine => arginine (M00844)
